AGORA2 Escherichia coli 83972: Fructose and mannose metabolism
Organism: Escherichia coli 83972
29 reactions and 61 genes.

reaction | equation | compartment | EC | gene rule | PMID
AMPGPH: alpha-D-mannosyl-3-phosphoglycerate phosphohydrolase | 2-(alpha-D-Mannosyl)-3-phosphoglycerate + H2O <=> H+ + 2(alpha-D-Mannosyl)-D-glycerate + phosphate | cytosol | - | WP_001313671.1 | -
DF2PP: D-Fructose 2-phosphate phosphatase | beta-D-Fructose 2-phosphate + H2O <=> D-Fructose + H+ + phosphate | cytosol | - | WP_001298457.1 | -
HEX7: Hexokinase (D-Fructose:ATP) | ATP + D-Fructose => ADP + D-Fructose 6-phosphate + H+ | cytosol | 2.7.1.1, 2.7.1.4 | - | -
ADP1P: ADP:D-fructose-6-phosphate 1-phosphotransferase | ADP + D-Fructose 6-phosphate <=> AMP + D-Fructose 1,6-bisphosphate + H+ | cytosol | - | HMPREF0358_RS08220 or WP_000350265.1 or WP_000196712.1 or WP_001361088.1 or HMPREF0358_RS01060 | -
M1PD: mannitol-1-phosphate 5-dehydrogenase | D-Mannitol 1-phosphate + NAD+ <=> D-Fructose 6-phosphate + H+ + NADH | cytosol | 1.1.1.17 | (WP_071525855.1 or HMPREF0358_RS27045 or WP_001529469.1 or HMPREF0358_RS09205 or HMPREF0358_RS27050 or WP_071526295.1) or (WP_001529469.1 or WP_071525855.1 or HMPREF0358_RS09205 or HMPREF0358_RS27045 or HMPREF0358_RS27050 or WP_071526295.1) | -
MAN6PI: Mannose-6-Phosphate Isomerase | D-Mannose 6-phosphate <=> D-Fructose 6-phosphate | cytosol | 5.3.1.8 | WP_001170643.1 or HMPREF0358_RS21435 or HMPREF0358_RS05415 | -
SBTPD: sorbitol-6-phosphate dehydrogenase | NAD+ + D-Sorbitol 6-phosphate <=> D-Fructose 6-phosphate + H+ + NADH | cytosol | 1.1.1.140 | (WP_001195409.1 or HMPREF0358_RS02630 or HMPREF0358_RS14705) or (WP_001195409.1 or HMPREF0358_RS02630 or HMPREF0358_RS14705) | -
KHK: Ketohexokinase | ATP + D-Fructose => ADP + D-Fructose 1-phosphate + H+ | cytosol | 2.7.1.3 | HMPREF0358_RS01140 | -
FBA2: D-Fructose 1-Phosphate D-Glyceraldehyde-3-Phosphate-Lyase | D-Fructose 1-phosphate <=> Dihydroxyacetone phosphate + D-Glyceraldehyde | cytosol | 4.1.2.13 | HMPREF0358_RS01550 or WP_000440772.1 | -
FCLPA: L-fuculose 1-phosphate aldolase | L-Fuculose 1-phosphate <=> Dihydroxyacetone phosphate + (S)-lactaldehyde | cytosol | 4.1.2.17 | HMPREF0358_RS02170 or HMPREF0358_RS06385 | -
RMPA: Rhamnulose-1-phosphate aldolase | L-Rhamnulose 1-phosphate <=> Dihydroxyacetone phosphate + (S)-lactaldehyde | cytosol | 4.1.2.19 | HMPREF0358_RS07600 or WP_001179742.1 | -
TRIOK: Triokinase | ATP + D-Glyceraldehyde => ADP + Glyceraldehyde 3-phosphate + H+ | cytosol | 2.7.1.28 | HMPREF0358_RS12240 or WP_001304820.1 | -
XYLI2: xylose isomerase | D-glucose <=> D-Fructose | cytosol | 5.3.1.5 | (WP_001149592.1 or HMPREF0358_RS09355) or (WP_000789981.1 or HMPREF0358_RS14730) | -
ETLPT: ATP:erythritol 4-phosphotransferase | ATP + Erythritol <=> ADP + D-Erythritol 4-phosphate | cytosol | - | WP_000136799.1 or HMPREF0358_RS07715 | -
FBP26: Fructose-2, 6-Bisphosphate 2-Phosphatase | beta-D-fructofuranose 2,6-bisphosphate(4-) + H2O => D-Fructose 6-phosphate + phosphate | cytosol | 3.1.3.46 | HMPREF0358_RS07800 or HMPREF0358_RS12100 or HMPREF0358_RS07805 or HMPREF0358_RS07795 | -
FCI: L-fucose isomerase | L-fucose <=> L-fuculose | cytosol | 5.3.1.25 | HMPREF0358_RS02160 or WP_000724179.1 | -
FCLK: L-fuculokinase | ATP + L-fuculose => ADP + L-Fuculose 1-phosphate + H+ | cytosol | 2.7.1.51 | (HMPREF0358_RS02155 or WP_000808349.1) or WP_001171672.1 | -
FK: Fucokinase | ATP + L-fucose => ADP + L-Fucose 1-phosphate + H+ | cytosol | 2.7.1.52 | WP_000091263.1 or HMPREF0358_RS04875 | -
HEX4: Hexokinase (D-Mannose:ATP) | ATP + D-Mannose => ADP + H+ + D-Mannose 6-phosphate | cytosol | 2.7.1.1, 2.7.1.7 | - | -
PMANM: Phosphomannomutase | D-Mannose 1-phosphate <=> D-Mannose 6-phosphate | cytosol | 5.4.2.8 | HMPREF0358_RS05420 | -
MAN1PT2: Mannose-1-Phosphate Guanylyltransferase (GDP) | GDP + H+ + D-Mannose 1-phosphate => GDP-alpha-D-mannose(2-) + phosphate | cytosol | 2.7.7.22 | HMPREF0358_RS05415 or HMPREF0358_RS05415 | -
GMAND: GDP-D-Mannose Dehydratase | GDP-alpha-D-mannose(2-) => GDP-4-dehydro-6-deoxy-alpha-D-mannose(2-) + H2O | cytosol | 4.2.1.47 | HMPREF0358_RS05395 or WP_000048197.1 | -
GFUCS: GDP-L-Fucose Synthase | GDP-4-dehydro-6-deoxy-alpha-D-mannose(2-) + H+ + NADPH => GDP-L-fucose(2-) + NADP+ | cytosol | 1.1.1.271 | HMPREF0358_RS05400 | -
MANA4: Alpha-galactosidase (EC 3.2.1.22) | H2O + mannotriose (beta-1,4) <=> D-Galactose + Melibiose | cytosol | 3.2.1.22 | HMPREF0358_RS15320 | -
MNLP: mannitol 1 phosphatase | H2O + D-Mannitol 1-phosphate => D-Mannitol + phosphate | cytosol | - | HMPREF0358_RS14265 | -
RMI: L-rhamnose isomerase | L-Rhamnose <=> L-Rhamnulose | cytosol | 5.3.1.14 | (WP_001305053.1 or HMPREF0358_RS07605) or (WP_001305053.1 or HMPREF0358_RS07605) | -
RMK: rhamnulokinase | ATP + L-Rhamnulose => ADP + H+ + L-Rhamnulose 1-phosphate | cytosol | 2.7.1.5 | HMPREF0358_RS07610 or WP_000144110.1 | -
SCALDOR: salicylaldehyde:NAD+ oxidoreductase | H2O + NAD+ + Salicylaldehyde <=> 2 H+ + NADH + Salicylic acid, o-Hydroxybenzoic acid | cytosol | - | HMPREF0358_RS10045 or WP_001289179.1 or WP_000799949.1 | -
SRBL1PR: L-sorbose 1-phosphate reductase | NADPH + L-Sorbose 1-phosphate <=> NADP+ + D-Sorbitol 6-phosphate | cytosol | 1.1.1.- | WP_000858554.1 or HMPREF0358_RS14680 or WP_000853184.1 | -

Genes: HMPREF0358_RS08220, WP_000350265.1, WP_000196712.1, WP_001361088.1, HMPREF0358_RS01060, WP_001313671.1, WP_001298457.1, WP_000136799.1, HMPREF0358_RS07715, HMPREF0358_RS01550, WP_000440772.1, HMPREF0358_RS07800, HMPREF0358_RS12100, HMPREF0358_RS07805, HMPREF0358_RS07795, HMPREF0358_RS02160, WP_000724179.1, HMPREF0358_RS02155, WP_000808349.1, WP_001171672.1, HMPREF0358_RS02170, HMPREF0358_RS06385, WP_000091263.1, HMPREF0358_RS04875, HMPREF0358_RS05400, HMPREF0358_RS05395, WP_000048197.1, HMPREF0358_RS01140, WP_071525855.1, HMPREF0358_RS27045, WP_001529469.1, HMPREF0358_RS09205, HMPREF0358_RS27050, WP_071526295.1, HMPREF0358_RS05415, WP_001170643.1, HMPREF0358_RS21435, HMPREF0358_RS15320, HMPREF0358_RS14265, HMPREF0358_RS05420, WP_001305053.1, HMPREF0358_RS07605, HMPREF0358_RS07610, WP_000144110.1, HMPREF0358_RS07600, WP_001179742.1, WP_001195409.1, HMPREF0358_RS02630, HMPREF0358_RS14705, HMPREF0358_RS10045, WP_001289179.1, WP_000799949.1, WP_000858554.1, HMPREF0358_RS14680, WP_000853184.1, HMPREF0358_RS12240, WP_001304820.1, WP_001149592.1, HMPREF0358_RS09355, WP_000789981.1, HMPREF0358_RS14730